# Cardiolipin Biosynthesis CL(i-14:0/a-17:0/i-15:0/18:2(9Z,11Z))[rac] (SMP0421989)

Organism: Mus musculus
Category: Metabolite Pathway / Metabolic

## Description
Cardiolipin (CL) is an important component of the inner mitochondrial membrane where it constitutes about 20% of the total lipid composition. It is essential for the optimal function of numerous enzymes that are involved in mitochondrial energy metabolism (Wikipedia). Cardiolipin biosynthesis occurs mainly in the mitochondria, but there also exists an alternative synthesis route for CDP-diacylglycerol that takes place in the endoplasmic reticulum. This second route may supplement this pathway. All membrane-localized enzymes are coloured dark green in the image. First, dihydroxyacetone phosphate (or glycerone phosphate) from glycolysis is used by the cytosolic enzyme glycerol-3-phosphate dehydrogenase [NAD(+)] to synthesize sn-glycerol 3-phosphate. Second, the mitochondrial outer membrane enzyme glycerol-3-phosphate acyltransferase esterifies an acyl-group to the sn-1 position of sn-glycerol 3-phosphate to form 1-acyl-sn-glycerol 3-phosphate (lysophosphatidic acid or LPA). Third, the enzyme 1-acyl-sn-glycerol-3-phosphate acyltransferase converts LPA into phosphatidic acid (PA or 1,2-diacyl-sn-glycerol 3-phosphate) by esterifying an acyl-group to the sn-2 position of the glycerol backbone. PA is then transferred to the inner mitochondrial membrane to continue cardiolipin synthesis. Fourth, magnesium-dependent phosphatidate cytidylyltransferase catalyzes the conversion of PA into CDP-diacylglycerol. Fifth, CDP-diacylglycerol--glycerol-3-phosphate 3-phosphatidyltransferase synthesizes phosphatidylglycerophosphate (PGP). Sixth, phosphatidylglycerophosphatase and protein-tyrosine phosphatase dephosphorylates PGP to form phosphatidylglycerol (PG). Last, cardiolipin synthase catalyzes the synthesis of cardiolipin by transferring a phosphatidyl group from a second CDP-diacylglycerol to PG. It requires a divalent metal cation cofactor.

## Reactions among these elements
1. Dihydroxyacetone phosphate + NADH => Glycerol 3-phosphate + NAD; catalyst: Glycerol-3-phosphate dehydrogenase [NAD(+)], cytoplasmic (Gpd1)
2. Isotetradecanoyl-CoA + Glycerol 3-phosphate => Coenzyme A + LysoPA(i-14:0/0:0); catalyst: Glycerol-3-phosphate acyltransferase
3. LysoPA(i-14:0/0:0) + Anteisoheptadecanoyl-CoA => PA(i-14:0/a-17:0) + Coenzyme A; catalyst: 1-Acyl-sn-glycerol-3-phosphate acyltransferase epsilon
4. Cytidine triphosphate + PA(i-14:0/a-17:0) => Pyrophosphate + CDP-DG(i-14:0/a-17:0); catalyst: Phosphatidate cytidylyltransferase 2
5. CDP-DG(i-14:0/a-17:0) + Glycerol 3-phosphate => PGP(i-14:0/a-17:0) + Cytidine monophosphate; catalyst: CDP-diacylglycerol--glycerol-3-phosphate 3-phosphatidyltransferase, mitochondrial

## Proteins
Glycerol-3-phosphate dehydrogenase [NAD(+)], cytoplasmic (Gpd1, P13707); Glycerol-3-phosphate dehydrogenase [NAD(+)], cytoplasmic (Gpd1, Q5DTS5); 1-Acyl-sn-glycerol-3-phosphate acyltransferase epsilon (Agpat5, Q9D1E8); 1-acyl-sn-glycerol-3-phosphate acyltransferase epsilon (Agpat5, Q8CGN6); Phosphatidate cytidylyltransferase 2 (Cds2, Q99L43); Phosphatidate cytidylyltransferase 2 (Cds2, Q6NSU1); CDP-diacylglycerol--glycerol-3-phosphate 3-phosphatidyltransferase, mitochondrial (Pgs1, Q8BHF7); CDP-diacylglycerol--glycerol-3-phosphate 3-phosphatidyltransferase, mitochondrial (Pgs1, Q8R4R7); Phosphatidylglycerophosphatase and protein-tyrosine phosphatase 1 (Ptpmt1, Q66GT5); Phosphatidylglycerophosphatase and protein-tyrosine phosphatase 1 (Ptpmt1, Q9D622); Glycerol-3-phosphate acyltransferase; Cardiolipin synthase

## Genes in the diagram
Gpam, Crls1

## Metabolites
Anteisoheptadecanoyl-CoA; CDP-DG(i-14:0/a-17:0); CDP-DG(i-15:0/18:2(9Z,11Z)); Coenzyme A; Cytidine monophosphate; Cytidine triphosphate; Dihydroxyacetone phosphate; Glycerol 3-phosphate; Hydrogen Ion; Isotetradecanoyl-CoA; LysoPA(i-14:0/0:0); NAD; NADH; PA(i-14:0/a-17:0); PG(16:0/16:0); PGP(i-14:0/a-17:0); Phosphate; Pyrophosphate; Water

## References
PMID 3027100, PMID 3755721, PMID 3015943, PMID 1721057, PMID 16682971, PMID 16141072